One subsystem of SRR9222239.asm1 (Gibbons-Lab/2021_microbiome_course_data), a genome-scale metabolic model of an organism or community that the file does not name: 16 reactions and 15 genes.
The model file names no subsystems; reactions are grouped by the subsystem or pathway that their identifiers have in BiGG, VMH, KEGG or MetaCyc, so a group may be only a fragment of its pathway.

1. 3-sulfino-alanine transaminase (irreversible), EC 2.6.1.1
   3-Sulfino-L-alanine + 2-Oxoglutarate + H+ <-> 3-Sulfinopyruvate + L-Glutamate  (cytosol)
   Genes: k141_142_31 or k141_78_4

2. Alanyl aminopeptidase (cys-gly), EC 3.4.11.1, 3.4.11.2, 3.4.11.23, 3.4.13.-, 3.4.13.18
   Cys Gly + H2O -> L-Cysteine + Glycine  (cytosol)
   Genes: k141_139_21 or k141_15_47 or k141_19_31 or (k141_139_21 and k141_57_49)

3. Cysteine Desulfhydrase, EC 4.4.1.1, 4.4.1.28, 4.4.1.8
   L-Cysteine + H2O -> Hydrogen sulfide + Ammonium + Pyruvate  (cytosol)
   Genes: k141_139_2 or k141_94_172 or k141_94_173

4. Cysteine synthase, EC 2.5.1.47, 2.5.1.65
   O-Acetyl-L-serine + Hydrogen sulfide -> Acetate + L-Cysteine + H+  (cytosol)
   Genes: k141_139_2 or k141_94_186

5. Cysteine desulfurase
   L-Cysteine <-> L-Alanine + Sulfur  (cytosol)
   Genes: k141_15_47

6. Cysteine transaminase, EC 2.6.1.1, 2.6.1.3
   2-Oxoglutarate + L-Cysteine -> L-Glutamate + Mercaptopyruvate  (cytosol)
   Genes: k141_142_31 or k141_37_16 or k141_78_4

7. Cysteine synthase, EC 2.5.1.47, 2.5.1.65
   O-Acetyl-L-serine + Hydrogen sulfide -> Acetate + L-Cysteine + H+  (cytosol)
   Genes: k141_94_186

8. ASPA2
   3-Sulfino-L-alanine + 2-Oxoglutarate + H+ -> 3-Sulfinopyruvate + L-Glutamate  (cytosol)
   Genes: k141_78_4

9. Sulfate adenyltransferase, EC 2.7.7.4
   ATP + GTP + H2O + Sulfate -> Adenosine 5'-phosphosulfate + GDP + Phosphate + Diphosphate  (cytosol)
   Genes: k141_57_1

10. Adenylyl-sulfate kinase, EC 2.7.1.25
   Adenosine 5'-phosphosulfate + ATP -> ADP + H+ + 3'-Phosphoadenylyl sulfate  (cytosol)
   Genes: k141_57_1

11. Phosphoadenylyl-sulfate reductase (thioredoxin), EC 1.8.4.8
   3'-Phosphoadenylyl sulfate + Reduced thioredoxin -> 2 H+ + Adenosine 3',5'-bisphosphate + Sulfite + Oxidized thioredoxin  (cytosol)
   Genes: k141_19_89

12. 3',5'-bisphosphate nucleotidase, EC 3.1.3.7, 3.1.3.97
   H2O + Adenosine 3',5'-bisphosphate -> AMP + Phosphate  (cytosol)
   Genes: k141_139_13

13. Serine O-acetyltransferase, EC 2.3.1.30
   Acetyl-CoA + L-Serine <-> O-Acetyl-L-serine + Coenzyme A  (cytosol)
   Genes: k141_53_12

14. Cysteine synthase  Thiosulfate, EC 2.5.1.47, 2.5.1.49, 4.2.99.8
   O-Acetyl-L-serine + Reduced thioredoxin + Thiosulfate -> Acetate + L-Cysteine + H+ + Sulfite + Oxidized thioredoxin  (cytosol)
   Genes: k141_139_2 or k141_94_186

15. O-acetyl-L-serine sulfhydrylase, EC 2.5.1.47
   O-Acetyl-L-serine + Thiosulfate -> Acetate + S-Sulfo-L-cysteine  (cytosol)
   Genes: k141_94_172 or k141_94_186

16. S-sulfo-L-cysteine sulfite lyase
   2 Reduced glutathione + S-Sulfo-L-cysteine -> L-Cysteine + Oxidized glutathione + H+ + Sulfite  (cytosol)

Subsystem: Cysteine Metabolism